Pentose and glucuronate interconversions in an organism or community that the file does not name
Subsystem of B. longum H1 (complicatedZ/CGP), a genome-scale metabolic model of an organism or community that the file does not name. It holds 10 reactions and 9 genes.
The model file names no subsystems; reactions are grouped by the subsystem or pathway that their identifiers have in BiGG, VMH, KEGG or MetaCyc, so a group may be only a fragment of its pathway.

- NAD + Xylitol ⇌ NADH + H+ + D-Lyxulose in the cytosol. Xylitol:NAD+ 2-oxidoreductase (D-xylulose-forming) (EC 1.1.1.9), encoded by EFNBMFFP_01316.
- ATP + D-Lyxulose → ADP + H+ + D-Xylulose5-phosphate in the cytosol. ATP:D-xylulose 5-phosphotransferase (EC 2.7.1.17), encoded by EFNBMFFP_00845.
- L-ribulose-5-phosphate ⇌ D-Xylulose5-phosphate in the cytosol. L-ribulose-5-phosphate 4-epimerase (EC 5.1.3.4), encoded by EFNBMFFP_01480.
- Xylose ⇌ D-Lyxulose in the cytosol. D-xylose aldose-ketose-isomerase (EC 5.3.1.5), encoded by EFNBMFFP_00832.
- ATP + D-Ribulose → ADP + H+ + D-Ribulose5-phosphate in the cytosol. ATP:D-ribulose 5-phosphotransferase (EC 2.7.1.16, 2.7.1.47), encoded by EFNBMFFP_01479.
- UTP + Glucose-1-phosphate → PPi + UDP-glucose in the cytosol. UTP:alpha-D-glucose-1-phosphate uridylyltransferase (EC 2.7.7.9), encoded by EFNBMFFP_01162.
- H2O + 2 NAD + UDP-glucose ⇌ 2 NADH + 3 H+ + UDPglucuronate in the cytosol. UDP-glucose:NAD+ 6-oxidoreductase (EC 1.1.1.22), encoded by EFNBMFFP_01712.
- NADP + L-Lyxitol ⇌ NADPH + H+ + L-Arabinose in the cytosol. L-Arabitol:NADP+ 1-oxidoreductase (EC 1.1.1.21), encoded by EFNBMFFP_00600.
- L-Arabinose ⇌ L-Ribulose in the cytosol. L-Arabinose aldose-ketose-isomerase (EC 5.3.1.4), encoded by EFNBMFFP_01481.
- ATP + L-Ribulose → ADP + H+ + L-ribulose-5-phosphate in the cytosol. ATP:L-ribulose 5-phosphotransferase (EC 2.7.1.16), encoded by EFNBMFFP_01479.

Genes: EFNBMFFP_01316, EFNBMFFP_01712, EFNBMFFP_00845, EFNBMFFP_01480, EFNBMFFP_01479, EFNBMFFP_01481, EFNBMFFP_00832, EFNBMFFP_01162, EFNBMFFP_00600